One subsystem of KBase model GCF_000007825.1, a genome-scale metabolic model of Bacillus cereus ATCC 14579: 7 reactions and 8 genes.
The model file names no subsystems; reactions are grouped by the subsystem or pathway that their identifiers have in BiGG, VMH, KEGG or MetaCyc, so a group may be only a fragment of its pathway.

1. ATP:alpha-D-glucose-1-phosphate adenylyltransferase, EC 2.7.7.27
   ATP + Glucose-1-phosphate <=> PPi + ADPglucose  (cytosol)
   Genes: BC4866
   KEGG R00948

2. cellobiose glucohydrolase, EC 3.2.1.21
   H2O + CELB => 2 beta-D-Glucose  (cytosol)
   Genes: BC3759 and BC3760
   KEGG R06092

3. alpha,alpha-Trehalose-6-phosphate phosphoglucohydrolase, EC 3.2.1.122, 3.2.1.93
   H2O + Trehalose 6-phosphate <=> D-Glucose + D-glucose-6-phosphate  (cytosol)
   Genes: BC0632
   KEGG R06113

4. Maltodextrin glucosidase (maltotriose), EC 2.4.1.8, 3.2.1.20
   H2O + Amylotriose <=> D-Glucose + Maltose  (cytosol)
   Genes: BC4015

5. maltose glucohydrolase, EC 3.2.1.20
   H2O + Maltose => 2 D-Glucose  (cytosol)
   Genes: BC4015 or BC0413
   KEGG R06084

6. CTP:alpha-D-glucose-1-phosphate cytidylyltransferase, EC 2.7.7.33
   CTP + Glucose-1-phosphate <=> PPi + CDP-glucose  (cytosol)
   Genes: BC3514 and BC3358
   KEGG R00956

7. cellobiose glucohydrolase, EC 3.2.1.21, 3.2.1.74
   H2O + CELB => 2 D-Glucose  (cytosol)
   Genes: BC3759 and BC3760
   KEGG R06104

Genes: BC4015, BC0413, BC4866, BC3759, BC3760, BC0632, BC3514, BC3358

Subsystem: Starch and sucrose metabolism